Exchange and demand reactions in an organism or community that the file does not name
Subsystem of iGint (maureencarey/paradigm), a genome-scale metabolic model of an organism or community that the file does not name. It holds 193 reactions.

Boundary reactions, extracellular, both ways: N-Acetyl-D-mannosamine; L-Asparagine; L-Aspartate; CO2; Coprogen; Copper; L-Cysteine; Dodecanoate (n-C12:0); Phosphoethanolamine KDO(2)-lipid (A); Iron (Fe3+); Fe(III)dicitrate; Ferrichrome; D-Glucosamine; Glycerol 3-phosphate; Hydrogen peroxide; Myo-Inositol; Isethionic acid; Potassium; Maltotriose; Sodium; (O16 antigen)x4 core oligosaccharide lipid A; Protoheme C34H30FeN4O4; Putrescine; D-Sorbitol; Taurine; L-Threonine; Tetradecanoate (n-C14:0); Zinc; N-Acetyl-D-glucosamine; N-Acetylmuramate; Acetate; H+; Aerobactin; N,N'-diacetylchitobiose; Citrate; Cold adapted KDO(2)-lipid (A); Core oligosaccharide lipid A diphosphate; L-Carnitine; Fe(III)hydroxamate; Enterochelin; Reduced glutathione; L-Isoleucine; IMP; L-Lysine; Magnesium; D-Mannitol; Manganese; Molybdate; Nitrate; Octadecenoate (n-C18:1); Ornithine; Phosphate; Sulfate; Trehalose; KDO(2)-lipid IV(A); H2O; Ergosterol; Hexadecanoate (n-C16:0); Hexadecenoate (n-C16:1); Octadecanoate (n-C18:0); Maltose; O2; L-Proline; Sulfite; Zymosterol; D-Fructose; D-Glucose; Ammonium; Sucrose; 3 Nitrotyramine; Spermidine; Choline sulfate; Bicarbonate; Thiosulfate; Calcium; L-Arginine; D-Galactose; D-Methionine; Fe2+; IDP; Taurocholic acid; L-Alanine; L-Glutamine; Glycine betaine; L-Leucine; D-Mannose; L-Valine; Nickel; Pullulan (n=1200 repeat units, alpha-1,4 and alph-1,6 bounds); Phosphatidylethanolamine (18:0/18:2(9Z,12Z)); Phosphatidylethanolamine (18:1(11Z)/18:2(9Z,12Z)); Phosphatidylethanolamine (18:1(11Z)/18:3(5Z,9Z,12Z)); Phosphatidylethanolamine (18:1(9Z)/18:1(9Z)); Phosphatidylethanolamine (18:1(9Z)/18:4(5Z,9Z,12Z,15Z)); Phosphatidylglycerophosphate (1-(11Z)-octadecenoyl,2-hexadecanoyl, 18:1(11Z)/16:0); 2,6-Dimethylaniline; R Acetoin; Cadmium; Crotonobetaine; ARSENOBETAINE C5H11AsO2; L-Methionine; Proline betaine; Decanoate (n-C10:0); L-Ascorbate; Galactitol; 2(alpha-D-Mannosyl)-D-glycerate; Butanesulfonate; Choline; D-Carnitine; (enterobacterial common antigen)x4 core oligosaccharide lipid A; Generic ferrioxamine-Fe-III; Hexanoate (n-C6:0); Core oligosaccharide lipid A; KDO(2)-lipid (A); Octanoate (n-C8:0); Tungstate; Fecosterol; Salmochelin-S4; 1' Phosphoethanolamin lipidIVa; Chromate; Starch n=1200 repeat units (300 repeat units amylose, 900 repeat units amylopectin, corresponds to potatoe starch); 1-Phosphatidyl-D-myo-inositol (1-(9Z)-octadecenoyl,2-hexadecanoyl, 18:1(9Z)/16:0); Phosphatidylethanolamine (18:0/18:1(9Z)); Phosphatidylethanolamine (18:1(9Z)/18:2(9Z,12Z)); Phosphatidylglycerol (1-(11Z)-octadecenoyl,2-hexadecanoyl, 18:1(11Z)/16:0); Phosphatidylglycerol (1-(9Z)-octadecenoyl,2-hexadecanoyl, 18:1(9Z)/16:0); Phosphatidylglycerophosphate (1-(9Z)-octadecenoyl,2-hexadecanoyl, 18:1(9Z)/16:0); N,N-Diethylglycine; Lidocaine; Arbutin; Ferrichrome C24H38FeN9O11; Oxidized glutathione; Tetradecenoate (n-C14:1); 4-Amino-4-deoxy-L-arabinose modified core oligosaccharide lipid A; Episterol; Co2+; Phosphatidylethanolamine (18:0/18:3(5Z,9Z,12Z)); Phosphatidylethanolamine (18:0/18:4(5Z,9Z,12Z,15Z)); Phosphatidylethanolamine (18:1(11Z)/18:1(9Z)); Phosphatidylethanolamine (18:1(11Z)/18:4(5Z,9Z,12Z,15Z)); Phosphatidylethanolamine (18:2(9Z,12Z)/18:3(5Z,9Z,12Z)); Lanosterol; Chitobiose; 1-Phosphatidyl-D-myo-inositol (1-(11Z)-octadecenoyl,2-hexadecanoyl, 18:1(11Z)/16:0); Phosphatidylethanolamine (18:1(9Z)/18:3(5Z,9Z,12Z)); Phosphatidylethanolamine (dihexadec-9enoyl, n-C16:1); Phosphatidylglycerol (didodecanoyl, n-C12:0); Phosphatidylglycerol (ditetradecanoyl, n-C14:0); Phosphatidylglycerol (dioctadec-11-enoyl, n-C18:1); Heptosyl-glucosyl-heptosyl-heptosyl-kdo2-lipidA.
Boundary reactions, extracellular, both ways: Phosphatidylglycerophosphate (dihexadec-9-enoyl, n-C16:1); Heptosyl-glucosyl-heptosyl-heptosyl-kdo2-lipidA (glucosediamine); Phosphatidylglycerophosphate (dioctadecanoyl, n-C18:0); 1,2-didodecanoyl-sn-glycerol 3-phosphate; 1,2-dioctadecanoyl-sn-glycerol 3-phosphate; 1,2-dioctadec-11-enoyl-sn-glycerol 3-phosphate; Phosphatidylethanolamine (didodecanoyl, n-C12:0); Phosphatidylethanolamine (dioctadecanoyl, n-C18:0); Phosphatidylethanolamine (dioctadec-11-enoyl, n-C18:1); Phosphatidylglycerol (ditetradec-7-enoyl, n-C14:1); Phosphatidylglycerol (dioctadecanoyl, n-C18:0); Phosphatidylglycerophosphate (ditetradecanoyl, n-C14:0); Phosphatidylserine (ditetradecanoyl, n-C14:0); 1,2-dihexadec-9-enoyl-sn-glycerol 3-phosphate; Phosphatidylserine (dioctadecanoyl, n-C18:0); Phosphatidylethanolamine (ditetradec-7-enoyl, n-C14:1); Phosphatidylglycerol (dihexadec-9-enoyl, n-C16:1); Phosphatidylglycerophosphate (dihexadecanoyl, n-C16:0); Phosphatidylglycerophosphate (dioctadec-11-enoyl, n-C18:1); 1,2-ditetradec-7-enoyl-sn-glycerol 3-phosphate; 4 Hydroxy 3 Nitro Phenylacetaldehyde; 1,2-ditetradecanoyl-sn-glycerol 3-phosphate; 1,2-dihexadecanoyl-sn-glycerol 3-phosphate; Phosphatidylserine (ditetradec-7-enoyl, n-C14:1); Phosphatidylserine (dihexadec-9-enoyl, n-C16:1); Periplasmic lipid A binding protein; 1' Phosphoethanolamin lipidIVa; Phosphatidylethanolamine (ditetradecanoyl, n-C14:0); Phosphatidylethanolamine (dihexadecanoyl, n-C16:0); Phosphatidylglycerol (dihexadecanoyl, n-C16:0); Phosphatidylglycerophosphate (didodecanoyl, n-C12:0); Phosphatidylglycerophosphate (ditetradec-7-enoyl, n-C14:1); Phosphatidylserine (dioctadec-11-enoyl, n-C18:1); Phosphatidylserine (didodecanoyl, n-C12:0); Phosphatidylserine (dihexadecanoyl, n-C16:0); protein; Nicotinamide adenine dinucleotide phosphate; Tyrosyl-Phenylalanyl-Tyrosine; Histidyl-Tryptophanyl-Histidine; Phenylalanyl-Phenylalaninyl-Asparagine; Threonyl-Histidinyl-Histidine; Nicotinamide; ADPribose 2'-phosphate.